Amino sugar and nucleotide sugar metabolism in an organism or community that the file does not name
Subsystem of GCF_964084875.1_Leuconostoc_carnosum_A1b-VegA_protein_gapfilled_noO2_appliedMedium (Shinzen31/models_gapfilled), a genome-scale metabolic model of an organism or community that the file does not name. It holds 10 reactions and 7 genes.
The model file names no subsystems; reactions are grouped by the subsystem or pathway that their identifiers have in BiGG, VMH, KEGG or MetaCyc, so a group may be only a fragment of its pathway.

- N-Acetyl-D-glucosamine 6-phosphate + H2O <-> D-Glucosamine phosphate + Acetate in the cytosol. N-Acetyl-D-glucosamine-6-phosphate amidohydrolase (EC 3.5.1.25), encoded by WP_014973878.1.
- H2O + D-Glucosamine phosphate -> NH3 + D-fructose-6-phosphate in the cytosol. D-glucosamine-6-phosphate aminohydrolase (ketol isomerizing) (EC 3.5.99.6), encoded by WP_014974865.1.
- D-Glucosamine1-phosphate <-> D-Glucosamine phosphate in the cytosol. D-Glucosamine 1-phosphate 1,6-phosphomutase (EC 5.4.2.10), encoded by WP_135198076.1.
- D-Glucosamine1-phosphate + Acetyl-CoA -> N-Acetyl-D-glucosamine1-phosphate + CoA + H+ in the cytosol. Acetyl-CoA:D-glucosamine-1-phosphate N-acetyltransferase (EC 2.3.1.157), encoded by WP_014973913.1 and WP_014973913.1.
- UTP + N-Acetyl-D-glucosamine1-phosphate -> PPi + UDP-N-acetylglucosamine in the cytosol. UTP:N-acetyl-alpha-D-glucosamine-1-phosphate uridylyltransferase (EC 2.7.7.23), encoded by WP_014973913.1 and WP_014973913.1.
- UDP-N-acetylglucosamine <-> UDP-N-acetyl-D-mannosamine in the cytosol. UDP-N-acetyl-D-glucosamine 2-epimerase (EC 5.1.3.14), encoded by WP_367370800.1.
- H2O + UDP-N-acetylglucosamine -> N-Acetyl-D-mannosamine + UDP in the cytosol. UDP-N-acetyl-D-glucosamine 2-epimerase (EC 3.2.1.183, 5.1.3.14), encoded by WP_367370800.1.
- UDP-N-acetylglucosamine + Phosphoenolpyruvate -> Phosphate + UDP-N-acetylglucosamine enolpyruvate in the cytosol. Phosphoenolpyruvate:UDP-N-acetyl-D-glucosamine 1-carboxyvinyl-transferase (EC 2.5.1.7), encoded by WP_014974762.1.
- NADP + UDP-MurNAc <-> UDP-N-acetylglucosamine enolpyruvate + NADPH + H+ in the cytosol. UDP-N-acetylmuramate:NADP+ oxidoreductase (EC 1.1.1.158, 1.3.1.98), encoded by WP_014973960.1.
- UDP-N-acetylglucosamine <-> UDP-N-acetyl-D-galactosamine in the cytosol. UDP-N-acetyl-D-glucosamine 4-epimerase (EC 5.1.3.2, 5.1.3.7), no gene assigned.

Genes: WP_367370800.1, WP_014973878.1, WP_014973913.1, WP_014973960.1, WP_014974865.1, WP_014974762.1, WP_135198076.1